One subsystem of filtered-Reactions.tbl (DriesClose/Validation-PaRMMoSaHN), a genome-scale metabolic model of an organism or community that the file does not name: 4 reactions and 5 genes.

reaction | equation | compartment | EC | gene rule | PMID
1,2-Ethanediol:NAD+ oxidoreductase | NAD + 1,2-Ethanediol ⇌ H+ + NADH + Glycolaldehyde | cytosol | 1.1.1.77 | NOEMGP_11310 or NOEMGP_12045 or NOEMGP_12995 or NOEMGP_14250 or NOEMGP_14885 | -
Propane-1,2-diol:NAD+ oxidoreductase | NAD + 1,2-Propanediol ⇌ H+ + NADH + L-Lactaldehyde | cytosol | 1.1.1.77 | NOEMGP_11310 or NOEMGP_12045 or NOEMGP_12995 or NOEMGP_14250 or NOEMGP_14885 | -
(S)-Propane-1,2-diol:NAD+ oxidoreductase | NAD + (2S)-propane-1,2-diol ⇌ H+ + NADH + L-Lactaldehyde | cytosol | 1.1.1.77 | NOEMGP_11310 or NOEMGP_12045 or NOEMGP_12995 or NOEMGP_14250 or NOEMGP_14885 | -
(R)-Propane-1,2-diol:NAD+ oxidoreductase | NAD + (R)-1,2-Propanediol ⇌ H+ + NADH + D-Lactaldehyde | cytosol | 1.1.1.77 | NOEMGP_11310 or NOEMGP_12045 or NOEMGP_12995 or NOEMGP_14250 or NOEMGP_14885 | -

Subsystem: L-lactaldehyde degradation (anaerobic)